One subsystem of AGORA 1.03 Ruminococcus gnavus ATCC 29149, a genome-scale metabolic model of Ruminococcus gnavus ATCC 29149: 32 reactions and 20 genes.

1. Cobinamide adenyltransferase, EC 2.5.1.17
   ATP + Cobinamide + H+ <-> Adenosyl cobinamide + triphosphate(5-)  (cytosol)
   Genes: 411470.6.peg.1025 or 411470.6.peg.2899

2. Adenosyl cobinamide kinase, EC 2.7.1.156
   Adenosyl cobinamide + ATP -> Adenosyl cobinamide phosphate + ADP + H+  (cytosol)
   Genes: 411470.6.peg.2874

3. Adenosyl cobinamide phosphate guanyltransferase, EC 2.7.7.62
   Adenosyl cobinamide phosphate + GTP + H+ -> Adenosine-GDP-cobinamide + Diphosphate  (cytosol)
   Genes: 411470.6.peg.2874

4. Adenosylcobalamin 5-phosphate synthase, EC 2.7.8.26
   Adenosine-GDP-cobinamide + N1-(alpha-D-ribosyl)-5,6-dimethylbenzimidazole -> Adenosylcobalamin + GMP + H+  (cytosol)
   Genes: 411470.6.peg.2886

5. cob(I)alamin adenosyltransferase, EC 2.5.1.17
   ATP + Cob(I)alamin + H+ <-> Adenosylcobalamin + triphosphate(5-)  (cytosol)
   Genes: 411470.6.peg.1025 or 411470.6.peg.2899

6. Adenosyl cobinamide kinase (GTP)
   Adenosyl cobinamide + GTP -> Adenosyl cobinamide phosphate + GDP + H+  (cytosol)
   Genes: 411470.6.peg.2874

7. NADH cobIIalamin oxidoreductase
   2 Cob(I)alamin + H+ + NAD+ <-> 2 Cob(II)alamin + NADH  (cytosol)
   Genes: 411470.6.peg.892

8. precorrin-3B C17-methyltransferase, EC 2.1.1.131
   S-Adenosyl-L-methionine + Precorrin 3B -> S-Adenosyl-L-homocysteine + 3 H+ + Precorrin 4  (cytosol)
   Genes: 411470.6.peg.2890

9. precorrin-4 C11-methyltransferase, EC 2.1.1.133
   S-Adenosyl-L-methionine + Precorrin 4 -> S-Adenosyl-L-homocysteine + H+ + Precorrin 5  (cytosol)
   Genes: 411470.6.peg.2891

10. precorrin-6A reductase, EC 1.3.1.54
   H+ + NADPH + Precorrin 6A -> NADP+ + Precorrin 6B  (cytosol)
   Genes: 411470.6.peg.2900

11. precorrin-6Y C5,15-methyltransferase (decarboxylating), EC 2.1.1.132
   2 S-Adenosyl-L-methionine + Precorrin 6B -> 2 S-Adenosyl-L-homocysteine + CO2 + 2 H+ + Precorrin 8  (cytosol)
   Genes: 411470.6.peg.2889 or 411470.6.peg.2889

12. precorrin-8X methylmutase, EC 5.4.99.61
   H+ + Precorrin 8 -> Hydrogenobyrinate  (cytosol)
   Genes: 411470.6.peg.2872

13. Hydrogenobyrinate  <=> Hydrogenobyrinate a,c diamide
   2 ATP + 2 L-glutamine + H2O + Hydrogenobyrinate -> 2 ADP + 2 L-glutamate(1-) + H+ + Hydrogenobyrinate a,c diamide + Diphosphate  (cytosol)
   Genes: 411470.6.peg.2888

14. alpha-ribazole 5-phosphate phosphatase, EC 3.1.3.73
   N1-(5-Phospho-alpha-D-ribosyl)-5,6-dimethylbenzimidazole + H2O -> phosphate + N1-(alpha-D-ribosyl)-5,6-dimethylbenzimidazole  (cytosol)
   Genes: 411470.6.peg.2885

15. threonine-phosphate decarboxylase
   H+ + L-Threonine O-3-phosphate -> D-1-Aminopropan-2-ol O-phosphate + CO2  (cytosol)
   Genes: 411470.6.peg.1476 or 411470.6.peg.2883

16. adenosylcobinamide-phosphate synthase, EC 6.3.1.10
   adenosyl-cobyric acid + D-1-Aminopropan-2-ol O-phosphate + ATP -> Adenosyl cobinamide phosphate + ADP + H+ + phosphate  (cytosol)
   Genes: 411470.6.peg.2884

17. uroporphyrinogen methyltransferase, EC 2.1.1.107
   2 S-Adenosyl-L-methionine + Uroporphyrinogen III -> 2 S-Adenosyl-L-homocysteine + dihydrosirohydrochlorin + H+  (cytosol)
   Genes: 411470.6.peg.2879

18. precorrin-2 C20-methyltransferase, EC 2.1.1.130
   S-Adenosyl-L-methionine + dihydrosirohydrochlorin -> S-Adenosyl-L-homocysteine + H+ + Precorrin 3 A  (cytosol)
   Genes: 411470.6.peg.2892

19. sirohydrochlorin dehydrogenase (NAD), EC 1.3.1.76
   dihydrosirohydrochlorin + NAD+ -> H+ + NADH + sirohydrochlorin  (cytosol)
   Genes: 411470.6.peg.2879

20. sirohydrochlorin cobaltochelatase, irreversible
   Co2+ + sirohydrochlorin -> cobalt-precorrin 2 + H+  (cytosol)
   Genes: 411470.6.peg.2894

21. precorrin-2 C20-methyltransferase, EC 2.1.1.151
   S-Adenosyl-L-methionine + cobalt-precorrin 2 -> S-Adenosyl-L-homocysteine + cobalt-precorrin 3 + H+  (cytosol)
   Genes: 411470.6.peg.2892

22. precorrin-3B C17-methyltransferase, EC 2.1.1.131
   S-Adenosyl-L-methionine + cobalt-precorrin 3 -> S-Adenosyl-L-homocysteine + cobalt-precorrin 4  (cytosol)
   Genes: 411470.6.peg.2890

23. precorrin-4 C11-methyltransferase, EC 2.1.1.133
   S-Adenosyl-L-methionine + cobalt-precorrin 4 -> S-Adenosyl-L-homocysteine + cobalt-precorrin 5 + H+  (cytosol)
   Genes: 411470.6.peg.2891

24. precorrin-5 C1-methyltransferase, EC 2.1.1.-
   S-Adenosyl-L-methionine + cobalt-precorrin 5 + H2O -> acetaldehyde + S-Adenosyl-L-homocysteine + cobalt-precorrin 6 + H+  (cytosol)
   Genes: 411470.6.peg.2893

25. precorrin-6A reductase, EC 1.3.1.54
   cobalt-precorrin 6 + H+ + NADPH -> cobalt-dihydro-precorrin 6 + NADP+  (cytosol)
   Genes: 411470.6.peg.2900

26. precorrin-6Y C5,15-methyltransferase (decarboxylating), EC 2.1.1.132
   2 S-Adenosyl-L-methionine + cobalt-dihydro-precorrin 6 -> 2 S-Adenosyl-L-homocysteine + CO2 + cobalt-precorrin 8 + H+  (cytosol)
   Genes: 411470.6.peg.2889

27. precorrin-8X methylmutase, EC 5.4.99.60
   cobalt-precorrin 8 <-> Cobyrinate  (cytosol)
   Genes: 411470.6.peg.2872

28. Cob(II)yrinate a,c-diamide synthase (glutamine-hydrolysing)
   2 ATP + Cobyrinate + 2 L-glutamine + H2O -> 2 ADP + Cob(II)yrinate a,c diamide + 2 L-glutamate(1-) + H+ + Diphosphate  (cytosol)
   Genes: 411470.6.peg.2888

29. cob(II)yrinic acid a,c-diamide reductase
   2 Cob(II)yrinate a,c diamide + NADH -> 2 Cob(I)yrinate a,c diamide + H+ + NAD+  (cytosol)
   Genes: 411470.6.peg.2888

30. cob(I)yrinic acid a,c-diamide adenosyltransferase, EC 2.5.1.17
   ATP + Cob(I)yrinate a,c diamide + H+ -> Adenosyl cobyrinate diamide + triphosphate(5-)  (cytosol)
   Genes: 411470.6.peg.1025 or 411470.6.peg.2899

31. adenosylcobyric acid synthase (glutamine-hydrolysing), EC 6.3.5.10
   Adenosyl cobyrinate diamide + 4 ATP + 4 L-glutamine + 4 H2O -> adenosyl-cobyric acid + 4 ADP + 4 L-glutamate(1-) + 4 H+ + 4 phosphate  (cytosol)
   Genes: 411470.6.peg.2882

32. adenosylcobinamide-phosphate synthase, EC 6.3.1.10
   adenosyl-cobyric acid + 1-Aminopropan-2-ol + ATP -> Adenosyl cobinamide + ADP + H+ + phosphate  (cytosol)
   Genes: 411470.6.peg.2884

Subsystem: Vitamin B12 metabolism